# Selenocompound metabolism - Thauera humireducens SgZ-1
KEGG pathway thu00450
Organism: Thauera humireducens SgZ-1 (Prokaryotes > Bacteria > Betaproteobacteria > Thauera)
Genes are placed on KEGG's reference pathway by orthology. The organism may not use every step.
Class: Metabolism > Metabolism of other amino acids

[Reactions]
  L-Selenocysteine => L-Alanine + Hydrogen selenide. L-Selenocysteine + Reduced acceptor <=> Hydrogen selenide + L-Alanine + Acceptor (R03599, EC 4.4.1.16). Catalysed by cysteine desulfurase / selenocysteine lyase: AC731_002825.
  Hydrogen selenide => Selenophosphoric acid. ATP + Hydrogen selenide + H2O <=> AMP + Selenophosphoric acid + Orthophosphate (R03595, EC 2.7.9.3). Catalysed by selenide, water dikinase: AC731_004440.
  Selenate => Adenylyl selenate. ATP + Selenate <=> Diphosphate + Adenylyl selenate (R04929, EC 2.7.7.4). Catalysed by bifunctional enzyme CysN/CysC: AC731_008675, AC731_011110; sulfate adenylyltransferase subunit 1: AC731_017345; sulfate adenylyltransferase subunit 2: AC731_008670, AC731_011115, AC731_017350.
  L-Selenocysteine => L-Selenocystathionine. O-Phosphorylhomoserine + L-Selenocysteine <=> L-Selenocystathionine + Orthophosphate (R04944, EC 2.5.1.48). Catalysed by cystathionine gamma-synthase: AC731_016095.
  L-Selenocystathionine => Selenohomocysteine. L-Selenocystathionine + H2O <=> Selenohomocysteine + Ammonia + Pyruvate (R04941, EC 4.4.1.13). Catalysed by cysteine-S-conjugate beta-lyase: AC731_012730.
  Selenohomocysteine => L-Selenomethionine. Selenohomocysteine + 5-Methyltetrahydropteroyltri-L-glutamate <=> L-Selenomethionine + Tetrahydropteroyltri-L-glutamate (R09365, EC 2.1.1.13). Catalysed by 5-methyltetrahydrofolate--homocysteine methyltransferase: AC731_015950.
  L-Selenomethionine => Selenomethionyl-tRNA(Met). ATP + L-Selenomethionine + tRNA(Met) <=> AMP + Diphosphate + Selenomethionyl-tRNA(Met) (R04773, EC 6.1.1.10). Catalysed by methionyl-tRNA synthetase: AC731_010560.
  L-Selenocysteine => L-Selenocystathionine. O-Succinyl-L-homoserine + L-Selenocysteine <=> L-Selenocystathionine + Succinate (R04946, EC 2.5.1.48). Catalysed by cystathionine gamma-synthase: AC731_016095.
  Selenite => Hydrogen selenide. Hydrogen selenide + 3 NADP+ + 3 H2O <=> Selenite + 3 NADPH + 5 H+ (R03596, EC 1.8.1.9). Catalysed by thioredoxin reductase (NADPH): AC731_002195.
  Methylselenic acid => Methaneselenol. 2 NADPH + 2 H+ + Methylselenic acid <=> 2 NADP+ + 2 H2O + Methaneselenol (R09372, EC 1.8.1.9). Catalysed by thioredoxin reductase (NADPH): AC731_002195.
